De Novo Triacylglycerol Biosynthesis TG(i-20:0/19:0/20:0) (PW165550)

Organism: Bos taurus
Category: Metabolic
Propagated by homology from PW040982

Summary:
A triglyceride (TG, triacylglycerol, TAG, or triacylglyceride) is an ester derived from glycerol and three fatty acids. Triglycerides are the main constituents of body fat in humans and other animals, as well as vegetable fat. They are also present in the blood to enable the bidirectional transference of adipose fat and blood glucose from the liver, and are a major component of human skin oils. (Wikipedia) De novo biosynthesis of triglycerides is also known as the phosphatidic acid pathway, and it is mainly associated with the liver and adipose tissue. All membrane-localized enzymes are coloured dark green in the image. First, dihydroxyacetone phosphate (or glycerone phosphate) from glycolysis is used by the cytosolic enzyme glycerol-3-phosphate dehydrogenase [NAD(+)] to synthesize sn-glycerol 3-phosphate. Second, the mitochondrial outer membrane enzyme glycerol-3-phosphate acyltransferase esterifies an acyl-group to the sn-1 position of sn-glycerol 3-phosphate to form 1-acyl-sn-glycerol 3-phosphate (lysophosphatidic acid or LPA). The next three steps are localized to the endoplasmic reticulum membrane. The enzyme 1-acyl-sn-glycerol-3-phosphate acyltransferase converts LPA into phosphatidic acid (1,2-diacyl-sn-glycerol 3-phosphate) by esterifying an acyl-group to the sn-2 position of the glycerol backbone. Next, magnesium-dependent phosphatidate phosphatase catalyzes the conversion of phosphatidic acid into diacylglycerol. Last, the enzyme diacylglycerol O-acyltransferase synthesizes triacylglycerol from diacylglycerol and a fatty acyl-CoA.

Reactions among these elements:
1. Dihydroxyacetone phosphate + NADH => Glycerol 3-phosphate + NAD; enzyme: Glycerol-3-phosphate dehydrogenase [NAD(+)], cytoplasmic (GPD1)
2. Isoeicosanoyl-CoA + Glycerol 3-phosphate => Coenzyme A + LysoPA(i-20:0/0:0); enzyme: Glycerol-3-phosphate acyltransferase (GNPAT)
3. LysoPA(i-20:0/0:0) + Nonadecanoyl-CoA => Coenzyme A + PA(i-20:0/19:0); enzyme: 1-Acyl-sn-glycerol-3-phosphate acyltransferase (AGPAT1)
4. PA(i-20:0/19:0) + Water => DG(i-20:0/19:0/0:0) + Phosphate; enzyme: Phosphatidate phosphatase
5. DG(i-20:0/19:0/0:0) + Eicosanoyl-CoA => TG(i-20:0/19:0/20:0) + Coenzyme A; enzyme: Diacylglycerol O-acyltransferase

Proteins:
Glycerol-3-phosphate dehydrogenase [NAD(+)], cytoplasmic (GPD1, Q5EA88)

Metabolites:
Coenzyme A; DG(i-20:0/19:0/0:0); Dihydroxyacetone phosphate; Eicosanoyl-CoA; Glycerol 3-phosphate; Hydrogen Ion; Isoeicosanoyl-CoA; LysoPA(i-20:0/0:0); NAD; NADH; Nonadecanoyl-CoA; PA(i-20:0/19:0); Phosphate; TG(i-20:0/19:0/20:0); Water